Exchange/demand reaction in Lactobacillus delbrueckii subsp bulgaricus ND02
Subsystem of AGORA2 Lactobacillus delbrueckii subsp bulgaricus ND02, a genome-scale metabolic model of Lactobacillus delbrueckii subsp bulgaricus ND02, version 2.01. It holds 167 reactions and 122 genes.
Reactions are grouped by the subsystem they have in other AGORA2 strains.

- ATP + H2O → ADP + H+ + phosphate in the cytoplasm. Demand for ATP, Cytosolic, no gene assigned.
- → DNA replication in the cytoplasm. DNA replication, encoded by LDBND_RS06725 and (LDBND_RS05680 or WP_013439689.1) and (WP_035185440.1 or LDBND_RS03805) and (LDBND_RS03845 or LDBND_RS07845) and (LDBND_RS03765 or LDBND_RS10250) and LDBND_RS06615 and (LDBND_RS00025 or WP_013438863.1) and LDBND_RS02010 and (LDBND_RS05815 or WP_013439705.1) and LDBND_RS00005 and LDBND_RS07790 and (WP_003616385.1 or LDBND_RS00040) and LDBND_RS04490 and LDBND_RS07205 and LDBND_RS03505 and (LDBND_RS00030 or WP_013438864.1) and unknown gene and LDBND_RS04485 and LDBND_RS07760 and LDBND_RS02005 and LDBND_RS00010 and LDBND_RS03810 and unknown gene.
- → Protein biosynthesis in the cytoplasm. Protein biosynthesis, encoded by LDBND_RS06805 and LDBND_RS01645 and LDBND_RS01760 and unknown gene and LDBND_RS08895 and LDBND_RS07165 and unknown gene and LDBND_RS01650 and LDBND_RS03250 and LDBND_RS00035 and LDBND_RS05690 and LDBND_RS01665 and LDBND_RS01490 and LDBND_RS01755 and (LDBND_RS05390 or LDBND_RS04540) and LDBND_RS07655 and LDBND_RS02030 and LDBND_RS01750 and LDBND_RS03510 and LDBND_RS01700 and LDBND_RS06590 and LDBND_RS06570 and LDBND_RS07890 and (LDBND_RS07070 or LDBND_RS07910) and LDBND_RS01825 and LDBND_RS07945 and (WP_013439093.1 or LDBND_RS01545) and LDBND_RS01785 and unknown gene and LDBND_RS01675 and LDBND_RS01105 and LDBND_RS07485 and LDBND_RS05685 and LDBND_RS01710 and LDBND_RS04040 and LDBND_RS02025 and LDBND_RS01725 and LDBND_RS01730 and LDBND_RS07200 and LDBND_RS03515 and LDBND_RS03385 and LDBND_RS05720 and LDBND_RS01780 and LDBND_RS01685 and LDBND_RS07975 and LDBND_RS01715 and LDBND_RS01820 and LDBND_RS01695 and LDBND_RS01735 and LDBND_RS02020 and LDBND_RS07865 and LDBND_RS06470 and LDBND_RS07100 and LDBND_RS01795 and LDBND_RS03275 and LDBND_RS01705 and LDBND_RS04045 and LDBND_RS01670 and LDBND_RS07170 and LDBND_RS01400 and LDBND_RS01420 and LDBND_RS07860 and LDBND_RS03650 and LDBND_RS01690 and unknown gene and LDBND_RS01680 and unknown gene and LDBND_RS01720 and LDBND_RS01575 and LDBND_RS01745 and LDBND_RS06800 and LDBND_RS01740 and (LDBND_RS06720 or WP_003611980.1) and LDBND_RS00045 and LDBND_RS07095 and LDBND_RS00055 and unknown gene.
- → RNA transcription in the cytoplasm. RNA transcription, encoded by LDBND_RS00555 and (LDBND_RS10585 or WP_002879420.1) and LDBND_RS00560 and LDBND_RS01635 and unknown gene and LDBND_RS06420 and unknown gene and LDBND_RS06580 and (WP_041812167.1 or WP_013439686.1 or WP_013439687.1 or LDBND_RS05665 or LDBND_RS05675 or LDBND_RS05670) and LDBND_RS05860 and LDBND_RS01790 and (WP_013439831.1 or LDBND_RS06620) and LDBND_RS01630.
Boundary reactions, cytoplasm, leaves the system: 2-Oxobutanoate; 4-Hydroxy-benzyl alcohol; 5-deoxyribose; 5-Methylthio-D-ribose; Hydroquinone; Sodium; teichuronic acid (GlcA + GalNac, 45 repeating unit).
Boundary reactions, cytoplasm, both ways: 4,5-dihydroxy-2,3-pentanedione; Produced biomass; Peptidoglycan polymer (n-1 subunits).
Boundary reactions, extracellular, both ways: 2-Demethylmenaquinone 8; 4-Aminobenzoate; 4-Amino-5-hydroxymethyl-2-methylpyrimidine; 7-Aminoclonazepam; chenodeoxycholate; Acetate; Acetaldehyde; N-acetyl-D-glucosamine; Adenine; Adenosylcobalamin; 2-Oxoglutarate; D-alanine; L-alanine; L-alanyl-L-aspartate; L-alanyl-L-glutamine; L-alanyl-L-glutamate; L-alanylglycine; L-alanyl-L-histidine; L-alanyl-L-leucine; L-alanyl-L-threonine; 7-Amino Nitrozepam; L-arabinose; Arbutin; L-arginine; L-asparagine; arsenite; arsenate; L-aspartate; Biotin; calcium(2+); Cob(I)alamin; Cadmium; cellobiose; L-cysteinylglycine; Chloramphenicol; Cholate; Chloride; Carbon dioxide; Co2+; Cu2+; L-cysteine; Clonazepam; deoxycholic acid; Dextrin; Gemcitabine; 2,2-Difluorodeoxyuridine; glycochenodeoxycholate; Ethanol; Fe3+; Folate; Formate; D-Fructose; D-Galactose; galactitol; D-Glucosamine; glycocholate; D-glucose; L-glutamine; L-glutamate; Glycine; Glycyl-L-asparagine; Glycyl-L-aspartate; glycine betaine; Glycerol; Glycerol 3-phosphate; Gly-Cys; Glycyl-L-glutamine; Glycyl-L-glutamate; Glycylleucine; Glycyl-L-methionine; Glycylphenylalanine; Glycylproline; Glycyl-L-tyrosine; proton; Water; Hydrogen sulfide; Hg2+; L-histidine; Hypoxanthine; L-isoleucine; potassium; Kestose (2 fru, 1 glc inulin-type fructo-oligosaccharide); Kestopentaose (4 fru, 1 glc inulin-type fructo-oligosaccharide); Kestotetraose (3 fru, 1 glc inulin-type fructo-oligosaccharide); D-lactate; L-lactate; Lactulose; Lactose; L-leucine; L-lysine; Maltose; Maltohexaose; maltotriose; D-Mannose; mannotriose (beta-1,4); D-Methionine; L-methionine; L-methionyl-L-alanine; L-methionine-R-sulfoxide; L-Methionine Sulfoxide; magnesium; Mn2+; D-Mannitol; Menaquinone 7; Menaquinone 8; Sodium; Nicotinate; Nicotinamide; Nitrosochloramphenicol; Ammonium; NMN; Nitrazepam, Benzalin, Neozepam; O2; Ornithine; Orotate; Lead; L-phenylalanine; Protoheme; hydrogenphosphate; (R)-Pantothenate; L-proline; Putrescine; Pyridoxamine; Pyridoxal; Pyridoxine; Ubiquinone-8; Riboflavin; Salicin; D-glucitol; D-serine; L-serine; Siroheme; Sulfite; sulfate; Spermidine; Stachyose; Succinate; Sucrose; Taurine; taurocholate; taurochenodeoxycholate; Taurodeoxycholic acid; Thiamin; L-threonine; Thymidine; Trehalose; L-tryptophan; thiosulfate(2-); L-tyrosine; uracil.
Boundary reactions, extracellular, both ways: L-valine; Xanthine; Zinc.

Genes: LDBND_RS06725, LDBND_RS05680, WP_013439689.1, WP_035185440.1, LDBND_RS03805, LDBND_RS03845, LDBND_RS07845, LDBND_RS03765, LDBND_RS10250, LDBND_RS06615, LDBND_RS00025, WP_013438863.1, LDBND_RS02010, LDBND_RS05815, WP_013439705.1, LDBND_RS00005, LDBND_RS07790, WP_003616385.1, LDBND_RS00040, LDBND_RS04490, LDBND_RS07205, LDBND_RS03505, LDBND_RS00030, WP_013438864.1, LDBND_RS04485, LDBND_RS07760, LDBND_RS02005, LDBND_RS00010, LDBND_RS03810, LDBND_RS06805, LDBND_RS01645, LDBND_RS01760, LDBND_RS08895, LDBND_RS07165, LDBND_RS01650, LDBND_RS03250, LDBND_RS00035, LDBND_RS05690, LDBND_RS01665, LDBND_RS01490, LDBND_RS01755, LDBND_RS05390, LDBND_RS04540, LDBND_RS07655, LDBND_RS02030, LDBND_RS01750, LDBND_RS03510, LDBND_RS01700, LDBND_RS06590, LDBND_RS06570, LDBND_RS07890, LDBND_RS07070, LDBND_RS07910, LDBND_RS01825, LDBND_RS07945, WP_013439093.1, LDBND_RS01545, LDBND_RS01785, LDBND_RS01675, LDBND_RS01105, LDBND_RS07485, LDBND_RS05685, LDBND_RS01710, LDBND_RS04040, LDBND_RS02025, LDBND_RS01725, LDBND_RS01730, LDBND_RS07200, LDBND_RS03515, LDBND_RS03385, LDBND_RS05720, LDBND_RS01780, LDBND_RS01685, LDBND_RS07975, LDBND_RS01715, LDBND_RS01820, LDBND_RS01695, LDBND_RS01735, LDBND_RS02020, LDBND_RS07865, LDBND_RS06470, LDBND_RS07100, LDBND_RS01795, LDBND_RS03275, LDBND_RS01705, LDBND_RS04045, LDBND_RS01670, LDBND_RS07170, LDBND_RS01400, LDBND_RS01420, LDBND_RS07860, LDBND_RS03650, LDBND_RS01690, LDBND_RS01680, LDBND_RS01720, LDBND_RS01575, LDBND_RS01745, LDBND_RS06800, LDBND_RS01740, LDBND_RS06720, WP_003611980.1, LDBND_RS00045, LDBND_RS07095, LDBND_RS00055, LDBND_RS00555, LDBND_RS10585, WP_002879420.1, LDBND_RS00560, LDBND_RS01635, LDBND_RS06420, LDBND_RS06580, WP_041812167.1, WP_013439686.1, WP_013439687.1, LDBND_RS05665, LDBND_RS05675, LDBND_RS05670, LDBND_RS05860, LDBND_RS01790, WP_013439831.1, LDBND_RS06620, LDBND_RS01630